Pseudomonas_SEED_model (davidarturolr/BCOM4102): Lysine degradation
Organism: an organism or community that the file does not name
12 reactions and 14 genes.
The model file names no subsystems; reactions are grouped by the subsystem or pathway that their identifiers have in BiGG, VMH, KEGG or MetaCyc, so a group may be only a fragment of its pathway.

1. 6-Amino-2-oxohexanoate cyclation
   2-Oxo-6-aminocaproate -> H2O + H+ + delta1-Piperideine-2-carboxylate  (cytosol_0)
   Genes: unknown gene

2. L-Pipecolate:oxygen 1,6-oxidoreductase, EC 1.5.3.7
   O2 + L-Pipecolate -> H2O2 + H+ + delta1-Piperideine-6-L-carboxylate  (cytosol_0)
   Genes: fig|6666666.757260.peg.6170

3. Butanoyl-CoA:(acceptor) 2,3-oxidoreductase, EC 1.3.1.44, 1.3.8.1
   NADH + H+ + Crotonyl-CoA -> NAD + Butyryl-CoA  (cytosol_0)
   Genes: (fig|6666666.757260.peg.3448 or fig|6666666.757260.peg.2381) or fig|6666666.757260.peg.2502

4. rxn06515, EC 2.1.1.43, 2.1.1.59, 2.1.1.60
   S-Adenosyl-L-methionine + Protein lysine <-> S-Adenosyl-homocysteine + H+ + Protein N6-methyl-L-lysine  (cytosol_0)
   Genes: fig|6666666.757260.peg.3741

5. S-Adenosyl-L-methionine:cytochrome-c-L-lysine N6-methyltransferase, EC 2.1.1.43, 2.1.1.59, 2.1.1.60
   S-Adenosyl-L-methionine + Protein N6,N6-dimethyl-L-lysine <-> S-Adenosyl-homocysteine + Protein N6,N6,N6-trimethyl-L-lysine  (cytosol_0)
   Genes: fig|6666666.757260.peg.3741

6. S-Adenosyl-L-methionine:cytochrome-c-L-lysine N6-methyltransferase, EC 2.1.1.43, 2.1.1.59, 2.1.1.60
   S-Adenosyl-L-methionine + Protein N6-methyl-L-lysine <-> S-Adenosyl-homocysteine + H+ + Protein N6,N6-dimethyl-L-lysine  (cytosol_0)
   Genes: fig|6666666.757260.peg.3741

7. N2 D 1 carboxylethyl L lysine NADP plus oxidoreductase L lysine forming, EC 1.5.1.16
   H2O + NADP + Lysopine <-> NADPH + Pyruvate + L-Lysine + H+  (cytosol_0)
   Genes: fig|6666666.757260.peg.5150

8. L lysine carboxy lyase cadaverine forming, EC 4.1.1.18
   L-Lysine + H+ -> CO2 + Cadaverine  (cytosol_0)
   Genes: fig|6666666.757260.peg.2625

9. L-Lysine:oxygen 2-oxidoreductase (decarboxylating), EC 1.13.12.2
   O2 + L-Lysine -> H2O + CO2 + 5-Aminopentanamide  (cytosol_0)
   Genes: fig|6666666.757260.peg.4978

10. 5-Aminopentanamide amidohydrolase, EC 3.5.1.30
   H2O + 5-Aminopentanamide -> NH3 + 5-Aminopentanoate  (cytosol_0)
   Genes: fig|6666666.757260.peg.4979 or fig|6666666.757260.peg.4979

11. lysine racemase, EC 5.1.1.5, 5.1.1.9
   L-Lysine <-> D-Lysine  (cytosol_0)
   Genes: fig|6666666.757260.peg.1266 or fig|6666666.757260.peg.786 or fig|6666666.757260.peg.5860 or fig|6666666.757260.peg.1148

12. D-2,6-Diaminohexanoic acid 5,6-aminomutase, EC 5.4.3.4
   D-Lysine <-> 2,5-Diaminohexanoate  (cytosol_0)
   Genes: fig|6666666.757260.peg.4760

Genes: fig|6666666.757260.peg.2625, fig|6666666.757260.peg.6170, fig|6666666.757260.peg.3448, fig|6666666.757260.peg.2381, fig|6666666.757260.peg.2502, fig|6666666.757260.peg.4978, fig|6666666.757260.peg.3741, fig|6666666.757260.peg.4979, fig|6666666.757260.peg.4760, fig|6666666.757260.peg.1266, fig|6666666.757260.peg.786, fig|6666666.757260.peg.5860, fig|6666666.757260.peg.1148, fig|6666666.757260.peg.5150